A KEGG organism pathway
Organism: Klebsiella pneumoniae subsp. pneumoniae KPNIH24 (Prokaryotes > Bacteria > Enterobacteria > Klebsiella)
Projected from a reference pathway through KEGG orthologs, so not all of it need apply to this organism.

Genes:
* rpsA (KPNIH24_19675): 30S ribosomal protein S1 [K02945]
* KPNIH24_04585: 30S ribosomal protein S2 [K02967]
* KPNIH24_24250: 30S ribosomal protein S3 [K02982]
* KPNIH24_24165: 30S ribosomal protein S4 [K02986]
* KPNIH24_24195: 30S ribosomal protein S5 [K02988]
* rpsF (KPNIH24_02295): 30S ribosomal protein S6 [K02990]
* KPNIH24_24315: 30S ribosomal protein S7 [K02992]
* KPNIH24_24210: 30S ribosomal protein S8 [K02994]
* KPNIH24_05070: 30S ribosomal protein S9 [K02996]
* rpsJ (KPNIH24_24285): 30S ribosomal protein S10 [K02946]
* KPNIH24_24170: 30S ribosomal protein S11 [K02948]
* KPNIH24_24320: 30S ribosomal protein S12 [K02950]
* KPNIH24_24175: 30S ribosomal protein S13 [K02952]
* rpsN (KPNIH24_24215): 30S ribosomal protein S14 [K02954]
* KPNIH24_05350: 30S ribosomal protein S15 [K02956]
* KPNIH24_08660: 30S ribosomal protein S16 [K02959]
* KPNIH24_24235: 30S ribosomal protein S17 [K02961]
* rpsR (KPNIH24_02305): 30S ribosomal protein S18 [K02963]
* KPNIH24_24260: 30S ribosomal protein S19 [K02965]
* rpsT (KPNIH24_03720): 30S ribosomal protein S20 [K02968]
* rpsU (KPNIH24_05875): 30S ribosomal protein S21 [K02970]
* KPNIH24_01095: 50S ribosomal protein L1 [K02863]
* KPNIH24_24265: 50S ribosomal protein L2 [K02886]
* KPNIH24_24280: 50S ribosomal protein L3 [K02906]
* rplD (KPNIH24_24275): 50S ribosomal protein L4 [K02926]
* KPNIH24_24220: 50S ribosomal protein L5 [K02931]
* KPNIH24_24205: 50S ribosomal protein L6 [K02933]
* rplL (KPNIH24_01105): 50S ribosomal protein L7/L12 [K02935]
* rplI (KPNIH24_02310): 50S ribosomal protein L9 [K02939]
* rplJ (KPNIH24_01100): 50S ribosomal protein L10 [K02864]
* KPNIH24_01090: 50S ribosomal protein L11 [K02867]
* KPNIH24_05065: 50S ribosomal protein L13 [K02871]
* KPNIH24_24230: 50S ribosomal protein L14 [K02874]
* KPNIH24_24185: 50S ribosomal protein L15 [K02876]
* KPNIH24_24245: 50S ribosomal protein L16 [K02878]
* rplQ (KPNIH24_24155): 50S ribosomal protein L17 [K02879]
* KPNIH24_24200: 50S ribosomal protein L18 [K02881]
* KPNIH24_08675: 50S ribosomal protein L19 [K02884]
* rplT (KPNIH24_12635): 50S ribosomal protein L20 [K02887]
* rplU (KPNIH24_05235): 50S ribosomal protein L21 [K02888]
* KPNIH24_24255: 50S ribosomal protein L22 [K02890]
* rplW (KPNIH24_24270): 50S ribosomal protein L23 [K02892]
* rplX (KPNIH24_24225): 50S ribosomal protein L24 [K02895]
* KPNIH24_10230: 50S ribosomal protein L25 [K02897]
* rpmA (KPNIH24_05240): 50S ribosomal protein L27 [K02899]
* rpmB (KPNIH24_25610): 50S ribosomal protein L28 [K02902]
* KPNIH24_24240: 50S ribosomal protein L29 [K02904]
* rpmD (KPNIH24_24190): 50S ribosomal protein L30 [K02907]
* KPNIH24_22910: 50S ribosomal protein L31 [K02909]
* rpmE (KPNIH24_00430): 50S ribosomal protein L31 [K02909]
* rpmF (KPNIH24_18705): 50S ribosomal protein L32 [K02911]
* rpmG (KPNIH24_25605): 50S ribosomal protein L33 [K02913]
* rpmH (KPNIH24_26250): 50S ribosomal protein L34 [K02914]
* KPNIH24_12630: 50S ribosomal protein L35 [K02916]
* rpmJ (KPNIH24_22905): 50S ribosomal protein L36 [K02919]
* KPNIH24_00565: 16S ribosomal RNA [K01977]
* KPNIH24_01230: 16S ribosomal RNA [K01977]
* KPNIH24_24075: 16S ribosomal RNA [K01977]
* KPNIH24_08750: 16S ribosomal RNA [K01977]
* KPNIH24_01015: 16S ribosomal RNA [K01977]
* KPNIH24_00075: 16S ribosomal RNA [K01977]
* KPNIH24_04750: 16S ribosomal RNA [K01977]
* KPNIH24_03035: 16S ribosomal RNA [K01977]
* KPNIH24_00085: 23S ribosomal RNA [K01980]
* KPNIH24_01030: 23S ribosomal RNA [K01980]
* KPNIH24_08760: 23S ribosomal RNA [K01980]
* KPNIH24_00580: 23S ribosomal RNA [K01980]
* KPNIH24_04765: 23S ribosomal RNA [K01980]
* KPNIH24_01240: 23S ribosomal RNA [K01980]
* KPNIH24_03045: 23S ribosomal RNA [K01980]
* KPNIH24_24070: 23S ribosomal RNA [K01980]
* KPNIH24_00090: 5S ribosomal RNA [K01985]
* KPNIH24_24065: 5S ribosomal RNA [K01985]
* KPNIH24_04770: 5S ribosomal RNA [K01985]
* KPNIH24_08765: 5S ribosomal RNA [K01985]
* KPNIH24_01245: 5S ribosomal RNA [K01985]
* KPNIH24_03050: 5S ribosomal RNA [K01985]
* KPNIH24_01035: 5S ribosomal RNA [K01985]
* KPNIH24_00585: 5S ribosomal RNA [K01985]
* KPNIH24_04780: 5S ribosomal RNA [K01985]

The pathway described above: Ribosome - Klebsiella pneumoniae subsp. pneumoniae KPNIH24
KEGG pathway kph03010
Class: Genetic Information Processing > Translation
